One subsystem of Path2Models BMID000000141847, a genome-scale metabolic model of Listeria monocytogenes serotype 4b (strain CLIP80459): 25 reactions and 35 genes.
The model assigns no subsystems; reactions are grouped by the KEGG pathway of their KEGG reaction, so a group may be only a fragment of its pathway. Arrows are two-way because the pipeline did not curate directions.

1. 10-Formyltetrahydrofolate:L-methionyl-tRNA N-formyltransferase, EC 2.1.2.9
   (6S)-5,6,7,8-tetrahydrofolate + N-formylmethionyl-tRNA(fMet) <=> 10-formyltetrahydrofolate(2-) + Met-tRNA(Met)  (intracellular)
   Genes: Lm4b_01839
   KEGG R03940

2. L-Methionine:tRNAMet ligase (AMP-forming), EC 6.1.1.10
   H(+) + diphosphate(3-) + AMP + Met-tRNA(Met) <=> ATP + L-methionine zwitterion + tRNA(Met)  (intracellular)
   Genes: Lm4b_00174
   KEGG R03659

3. L-Cysteine:tRNA(Cys) ligase (AMP-forming), EC 6.1.1.16
   H(+) + ATP + L-cysteine zwitterion + tRNA(Cys) <=> diphosphate(3-) + AMP + L-cysteinyl-tRNA(Cys)  (intracellular)
   Genes: Lm4b_00259 or MetaCyc_GJF9_370_MONOMER
   KEGG R03650

4. L-Isoleucine:tRNA(Ile) ligase (AMP-forming), EC 6.1.1.5
   H(+) + diphosphate(3-) + AMP + L-isoleucyl-tRNA(Ile) <=> L-isoleucine zwitterion + ATP + tRNA(Ile)  (intracellular)
   Genes: Lm4b_02031
   KEGG R03656

5. L-Asparagine:tRNA(Asn) ligase (AMP-forming), EC 6.1.1.22
   H(+) + diphosphate(3-) + AMP + Asn-tRNA(Asn) <=> L-asparagine zwitterion + ATP + tRNA(Asn)  (intracellular)
   Genes: Lm4b_01913
   KEGG R03648

6. L-Histidine:tRNA(His) ligase (AMP-forming), EC 6.1.1.21
   H(+) + diphosphate(3-) + AMP + L-histidyl-tRNA(His) <=> L-histidine zwitterion + ATP + tRNA(His)  (intracellular)
   Genes: Lm4b_01530
   KEGG R03655

7. L-Phenylalanine:tRNA(Ala) ligase (AMP-forming), EC 6.1.1.20
   H(+) + diphosphate(3-) + AMP + L-phenylalanyl-tRNA(Phe) <=> ATP + tRNA(Phe) + L-phenylalanine  (intracellular)
   Genes: Lm4b_01226 or Lm4b_01227 or MetaCyc_GJF9_1823_MONOMER
   KEGG R03660

8. L-Arginine:tRNA(Arg) ligase (AMP-forming), EC 6.1.1.19
   2 H(+) + diphosphate(3-) + AMP + Arg-tRNA(Arg) <=> ATP + L-argininium(1+) + tRNA(Arg)  (intracellular)
   Genes: Lm4b_02529 or MetaCyc_GJF9_3752_MONOMER
   KEGG R03646

9. glycine:tRNA(Gly) ligase (AMP-forming), EC 6.1.1.14
   H(+) + diphosphate(3-) + AMP + glycyl-tRNA(Gly) <=> glycine + ATP + tRNA(Gly)  (intracellular)
   Genes: Lm4b_01468 or Lm4b_01469 or MetaCyc_GJF9_2177_MONOMER or MetaCyc_GJF9_2178_MONOMER
   KEGG R03654

10. L-Aspartate:tRNA(Asp) ligase (AMP-forming), EC 6.1.1.12, 6.1.1.23
   ATP + L-aspartate(1-) + tRNA(Asp) <=> diphosphate(3-) + AMP + L-aspartyl-tRNA(Asn)  (intracellular)
   Genes: Lm4b_01529
   KEGG R05577

11. Asp-tRNA(Asn):L-glutamine amido-ligase (ADP-forming), EC 6.3.5.6
   H2O + ATP + L-glutamine zwitterion + L-aspartyl-tRNA(Asn) <=> 2 H(+) + ADP + L-glutamate + Asn-tRNA(Asn) + phosphate  (intracellular)
   Genes: Lm4b_01768 or Lm4b_01769 or Lm4b_01770
   KEGG R04212

12. Glu-tRNA(Gln):L-glutamine amido-ligase(ADP-forming), EC 6.3.5.7
   H2O + ATP + L-glutamine zwitterion + L-glutamyl-tRNA(Glu) <=> 2 H(+) + ADP + L-glutamate + Gln-tRNA(Gln) + phosphate  (intracellular)
   Genes: Lm4b_01768 or Lm4b_01769 or Lm4b_01770 or MetaCyc_GJF9_2639_MONOMER or MetaCyc_GJF9_2640_MONOMER
   KEGG R03905

13. L-Glutamine:tRNA(Gln) ligase (AMP-forming), EC 6.1.1.18
   H(+) + diphosphate(3-) + AMP + Gln-tRNA(Gln) <=> ATP + L-glutamine zwitterion + tRNA(Gln)  (intracellular)
   KEGG R03652

14. L-Glutamate:tRNA(Gln) ligase (AMP-forming), EC 6.1.1.24
   H(+) + ATP + tRNA(Gln) + L-glutamate <=> diphosphate(3-) + AMP + L-glutamyl-tRNA(Glu)  (intracellular)
   Genes: Lm4b_00257
   KEGG R03651

15. L-glutamate:tRNA(Glu) ligase (AMP-forming), EC 6.1.1.17, 6.1.1.24
   ATP + L-glutamate + tRNA(Glu) <=> diphosphate(3-) + AMP + L-glutamyl-tRNA(Glu)  (intracellular)
   Genes: Lm4b_00257
   KEGG R05578

16. L-Serine:tRNA(Ser) ligase (AMP-forming), EC 6.1.1.11
   H(+) + diphosphate(3-) + AMP + L-seryl-tRNA(Ser) <=> ATP + L-serine + tRNA(Ser)  (intracellular)
   Genes: Lm4b_02721 or MetaCyc_GJF9_4024_MONOMER
   KEGG R03662

17. L-serine:tRNASec ligase (AMP-forming), EC 6.1.1.11
   H(+) + ATP + L-serine + tRNA(Sec) <=> diphosphate(3-) + AMP + L-seryl-tRNA(Sec)  (intracellular)
   Genes: Lm4b_02721 or MetaCyc_GJF9_4024_MONOMER
   KEGG R08218

18. L-Valine:tRNAVal ligase (AMP-forming), EC 6.1.1.9
   H(+) + diphosphate(3-) + AMP + L-valyl-tRNA(Val) <=> L-valine zwitterion + ATP + tRNA(Val)  (intracellular)
   Genes: Lm4b_01563 or MetaCyc_GJF9_2308_MONOMER
   KEGG R03665

19. L-Alanine:tRNA(Ala) ligase (AMP-forming), EC 6.1.1.7
   H(+) + diphosphate(3-) + AMP + Ala-tRNA(Ala) <=> ATP + L-alanine zwitterion + tRNA(Ala)  (intracellular)
   Genes: Lm4b_01514
   KEGG R03038

20. L-Lysine:tRNALys ligase (AMP-forming), EC 6.1.1.6
   H(+) + ATP + L-lysinium(1+) + MNXM95609 <=> diphosphate(3-) + AMP + L-lysyl-tRNA(Lys)  (intracellular)
   Genes: Lm4b_00226
   KEGG R03658

21. L-Leucine:tRNA(Leu) ligase (AMP-forming), EC 6.1.1.4
   H(+) + diphosphate(3-) + AMP + Leu-tRNA(Leu) <=> L-leucine zwitterion + ATP + tRNA(Leu)  (intracellular)
   Genes: Lm4b_01673
   KEGG R03657

22. L-Threonine:tRNA(Thr) ligase (AMP-forming), EC 6.1.1.3
   H(+) + diphosphate(3-) + AMP + L-threonyl-tRNA(Thr) <=> L-threonine zwitterion + ATP + tRNA(Thr)  (intracellular)
   Genes: Lm4b_01570
   KEGG R03663

23. L-Tryptophan -tRNA(Trp) ligase (AMP-forming), EC 6.1.1.2
   H(+) + diphosphate(3-) + AMP + L-tryptophyl-tRNA(Trp) <=> ATP + tRNA(Trp) + L-tryptophan zwitterion  (intracellular)
   Genes: Lm4b_02225
   KEGG R03664

24. L-Tyrosine:tRNA(Tyr) ligase (AMP-forming), EC 6.1.1.1
   H(+) + diphosphate(3-) + AMP + L-tyrosyl-tRNA(Tyr) <=> ATP + L-tyrosine zwitterion + tRNA(Tyr)  (intracellular)
   Genes: Lm4b_01609
   KEGG R02918

25. L-proline:tRNA(Pro) ligase (AMP-forming), EC 6.1.1.15
   H(+) + diphosphate(3-) + AMP + L-prolyl-tRNA(Pro) <=> L-proline + ATP + tRNA(Pro)  (intracellular)
   Genes: Lm4b_01327 or MetaCyc_GJF9_1973_MONOMER
   KEGG R03661

Subsystem: Aminoacyl-tRNA biosynthesis